Nitrogen metabolism - Helicobacter pylori F32
KEGG pathway heq00910
Organism: Helicobacter pylori F32 (Prokaryotes > Bacteria > Campylobacterota > Helicobacter)
Projected from a reference pathway through KEGG orthologs, so not all of it need apply to this organism.
Class: Metabolism > Energy metabolism

The biological process of the nitrogen cycle is a complex interplay among different microorganisms catalyzing different reactions, where nitrogen is found in various oxidation states ranging from +5 in nitrate to -3 in ammonia. The core nitrogen cycle involves four reduction pathways and two oxidation pathways. Nitrogen fixation is the process of reducing atmospheric molecular nitrogen to ammonia, a biologically useful reduced form incorporated into amino acids and other vital compounds. The ability of fixing atmospheric nitrogen by the nitrogenase enzyme complex is present in restricted prokaryotes (diazotrophs). The other reduction pathways are assimilatory nitrate reduction and dissimilatory nitrate reduction both for conversion to ammonia, and denitrification. Denitrification is a respiration in which nitrate or nitrite is reduced as a terminal electron acceptor under low oxygen or anoxic conditions, producing gaseous nitrogen compounds (N2, NO and N2O) to the atmosphere. The two oxidation pathways are nitrification and anaerobic ammonium oxidation (anammox). Nitrification is the oxidation of ammonia (NH3) with oxygen into nitrite followed by the oxidation of nitrite into nitrate. The first step is performed by ammonia-oxidizing microorganisms (e.g., Nitrosomonas and Nitrosococcus) and the second step by nitrite-oxidizing microorganisms (e.g., Nitrobacter). Anammox is a biochemical process of oxidizing ammonium (NH4+) into dinitrogen gas (N2) using nitrite as an electron acceptor. It occurs in the anammoxosome, a membrane bound compartment inside the cytoplasm, of anammox bacteria (e.g., Planctomycetes).

## Reactions
- Ammonia => L-Glutamine. ATP + L-Glutamate + Ammonia <=> ADP + Orthophosphate + L-Glutamine (R00253, EC 6.3.1.2). Catalysed by glutamine synthetase: glnA (HPF32_0492).
- L-Glutamate <=> Ammonia. L-Glutamate + NADP+ + H2O <=> 2-Oxoglutarate + Ammonia + NADPH + H+ (R00248, EC 1.4.1.4). Catalysed by glutamate dehydrogenase (NADP+): gdhA (HPF32_0330).
- CO2 => HCO3-. HCO3- + H+ <=> CO2 + H2O (R10092, EC 4.2.1.1). Catalysed by carbonic anhydrase: icfA (HPF32_0004); carbonic anhydrase: HPF32_1120.
- 2-Nitropropane => Nitrite. Ethylnitronate + Oxygen + Reduced FMN <=> Acetaldehyde + Nitrite + FMN + H2O (R00025, EC 1.13.12.16). Catalysed by nitronate monooxygenase: HPF32_0742.
- Formamide => Ammonia + Formate. Formamide + H2O <=> Formate + Ammonia (R00524, EC 3.5.1.49). Catalysed by formamidase: amiF (HPF32_1167).
